D-Glutamine and D-glutamate metabolism in Listeria monocytogenes serotype 4b (strain CLIP80459)
Subsystem of Path2Models BMID000000141847, a genome-scale metabolic model of Listeria monocytogenes serotype 4b (strain CLIP80459). It holds 6 reactions and 14 genes.
The model assigns no subsystems; reactions are grouped by the KEGG pathway of their KEGG reaction, so a group may be only a fragment of its pathway. Arrows are two-way because the pipeline did not curate directions.

1. UDP-N-acetylmuramoyl-L-alanine:D-glutamate ligase(ADP-forming), EC 6.3.2.9
   H(+) + ADP + phosphate + UDP-N-acetylmuramoyl-L-alanyl-D-glutamate(4-) <=> UDP-N-acetylmuramoyl-L-alaninate(3-) + ATP + D-glutamate  (intracellular)
   Genes: Lm4b_02057 or MetaCyc_GJF9_3039_MONOMER

2. glutamate racemase, EC 5.1.1.3
   L-glutamate <=> D-glutamate  (intracellular)
   Genes: Lm4b_01242 or MetaCyc_GJF9_1844_MONOMER

3. UDP-N-acetylmuramate:L-alanine ligase (ADP-forming), EC 6.3.2.8
   H(+) + UDP-N-acetylmuramoyl-L-alaninate(3-) + ADP + phosphate <=> ATP + L-alanine zwitterion + UDP-N-acetyl-alpha-D-muramate  (intracellular)
   Genes: Lm4b_01616 or MetaCyc_GJF9_3039_MONOMER

4. L-Glutamine amidohydrolase, EC 1.4.1.13, 1.4.7.1, 3.5.1.2, 3.5.1.38, 4.3.3.6, 6.3.5.4, 6.3.5.5
   H2O + L-glutamine zwitterion <=> NH4(+) + L-glutamate  (intracellular)
   Genes: Lm4b_01308 or MetaCyc_GJF9_2607_MONOMER or MetaCyc_GJF9_2751_MONOMER or MetaCyc_GJF9_2752_MONOMER or MetaCyc_GJF9_3132_MONOMER

5. L-Glutamate:NADP+ oxidoreductase (deaminating), EC 1.4.1.13, 1.4.1.2, 1.4.1.3, 1.4.1.4
   H2O + NADP(+) + L-glutamate <=> H(+) + NH4(+) + 2-oxoglutarate + NADPH  (intracellular)
   Genes: Lm4b_00586 or Lm4b_01747 or Lm4b_01748 or Lm4b_01914 or MetaCyc_GJF9_2607_MONOMER

6. L-glutamate:NAD+ oxidoreductase (deaminating), EC 1.4.1.2, 1.4.1.3, 1.4.1.4
   H2O + NAD(+) + L-glutamate <=> H(+) + NADH(2-) + NH4(+) + 2-oxoglutarate  (intracellular)
   Genes: Lm4b_00586 or Lm4b_01747 or Lm4b_01748 or Lm4b_01914

Genes: Lm4b_00586, Lm4b_01747, Lm4b_01748, Lm4b_01914, MetaCyc_GJF9_2607_MONOMER, Lm4b_01616, MetaCyc_GJF9_3039_MONOMER, Lm4b_02057, Lm4b_01242, MetaCyc_GJF9_1844_MONOMER, Lm4b_01308, MetaCyc_GJF9_2751_MONOMER, MetaCyc_GJF9_2752_MONOMER, MetaCyc_GJF9_3132_MONOMER